Methylglyoxal Metabolism in an organism or community that the file does not name
Subsystem of GCF_001457615_Pseud (hariszaf/metabolic_toy_model), a genome-scale metabolic model of an organism or community that the file does not name. It holds 5 reactions and 15 genes.
The model file names no subsystems; reactions are grouped by the subsystem or pathway that their identifiers have in BiGG, VMH, KEGG or MetaCyc, so a group may be only a fragment of its pathway.

1. Methylglyoxal synthase (MGSA), EC 4.2.3.3
   Dihydroxyacetone phosphate → Methylglyoxal + Phosphate  (cytosol)
   Genes: none (spontaneous)
   Rhea 17937, 17938; KEGG R01016; MetaNetX MNXR101551

2. Aldose reductase (methylglyoxal) (ALR2), EC 1.1.1.-
   H+ + Methylglyoxal + Nicotinamide adenine dinucleotide phosphate - reduced → Acetol cytosol + Nicotinamide adenine dinucleotide phosphate  (cytosol)
   Genes: NZ_LN831024_1_1453 or NZ_LN831024_1_1652 or NZ_LN831024_1_1692 or NZ_LN831024_1_2063 or NZ_LN831024_1_2095 or NZ_LN831024_1_2599 or NZ_LN831024_1_3317 or NZ_LN831024_1_3526 or NZ_LN831024_1_4299 or NZ_LN831024_1_4647
   Rhea 27986, 27987; KEGG R02528; MetaNetX MNXR95788

3. Glyoxalase III (GLYOX3), EC 4.2.1.130
   H2O + Methylglyoxal → H+ + D-Lactate  (cytosol)
   Genes: NZ_LN831024_1_3957
   Rhea 27754, 27755; KEGG R09796; MetaNetX MNXR100354

4. Lactoylglutathione lyase (LGTHL), EC 4.4.1.5
   Reduced glutathione + Methylglyoxal → (R)-S-Lactoylglutathione  (cytosol)
   Genes: NZ_LN831024_1_1439 or NZ_LN831024_1_3957 or NZ_LN831024_1_5362
   Rhea 19069, 19070; KEGG R02530; MetaNetX MNXR100355

5. Hydroxyacylglutathione hydrolase (GLYOX), EC 3.1.2.6
   H2O + (R)-S-Lactoylglutathione → Reduced glutathione + H+ + D-Lactate  (cytosol)
   Genes: NZ_LN831024_1_2066 or NZ_LN831024_1_3238 or NZ_LN831024_1_3957
   Rhea 25245, 25246; KEGG R01736; MetaNetX MNXR100353